One subsystem of Path2Models BMID000000141106, a genome-scale metabolic model of Shewanella woodyi (strain ATCC 51908 / MS32): 21 reactions and 26 genes.
The model assigns no subsystems; reactions are grouped by the KEGG pathway of their KEGG reaction, so a group may be only a fragment of its pathway. Arrows are two-way because the pipeline did not curate directions.

1. Succinate-semialdehyde:NADP+ oxidoreductase, EC 1.2.1.16, 1.2.1.79
   2 H(+) + succinate(2-) + NADPH <=> 4-oxobutanoate + H2O + NADP(+)  (intracellular)
   Genes: Swoo_3863 or MetaCyc_GI2C_3996_MONOMER

2. Succinate-semialdehyde:NAD+ oxidoreductase, EC 1.2.1.16, 1.2.1.24
   2 H(+) + NADH(2-) + succinate(2-) <=> 4-oxobutanoate + H2O + NAD(+)  (intracellular)
   Genes: Swoo_3863

3. 3,4-dihydroxyphenylethyleneglycol:NAD+ oxidoreductase, EC 1.1.1.1
   3,4-dihydroxyphenylethyleneglycol + NAD(+) <=> H(+) + NADH(2-) + 3,4-dihydroxymandelaldehyde  (intracellular)
   Genes: Swoo_0375 or Swoo_1359 or Swoo_2241 or MetaCyc_GI2C_2294_MONOMER or MetaCyc_GI2C_3065_MONOMER or MetaCyc_GI2C_3479_MONOMER

4. 4-hydroxyphenylacetate,NADH:oxygen oxidoreductase (3-hydroxylating), EC 1.14.14.9
   H2O + (3,4-dihydroxyphenyl)acetate + NAD(+) <=> H(+) + NADH(2-) + dioxygen + 4-hydroxyphenylacetate  (intracellular)
   Genes: Swoo_2019

5. 3-Hydroxyphenylacetate,NADH:oxygen oxidoreductase (3-hydroxylating), EC 1.14.14.9
   H2O + (3,4-dihydroxyphenyl)acetate + NAD(+) <=> H(+) + NADH(2-) + 3-hydroxyphenylacetate + dioxygen  (intracellular)
   Genes: Swoo_2019

6. 5-carboxymethyl-2-hydroxymuconic-semialdehyde:NAD+ oxidoreductase, EC 1.1.1.312, 1.2.1.45, 1.2.1.60
   2 H(+) + NADH(2-) + (3E)-5-oxopent-3-ene-1,2,5-tricarboxylate <=> 5-Carboxymethyl-2-hydroxymuconic semialdehyde + H2O + NAD(+)  (intracellular)
   Genes: MetaCyc_GI2C_3996_MONOMER

7. 3,4-Dihydroxyphenylacetate:oxygen 2,3-oxidoreductase (decyclizing), EC 1.13.11.15
   H(+) + 5-Carboxymethyl-2-hydroxymuconic semialdehyde <=> dioxygen + (3,4-dihydroxyphenyl)acetate  (intracellular)

8. 4-Hydroxyphenylpyruvate:oxygen oxidoreductase (hydroxylating,decarboxylating), EC 1.13.11.27
   CO(2) + homogentisate <=> 3-(4-hydroxyphenyl)pyruvate + dioxygen  (intracellular)
   Genes: Swoo_1932 or MetaCyc_GI2C_1978_MONOMER

9. L-tyrosine:2-oxoglutarate aminotransferase, EC 2.6.1.1, 2.6.1.5, 2.6.1.57, 2.6.1.9
   2-oxoglutarate + L-tyrosine zwitterion <=> 3-(4-hydroxyphenyl)pyruvate + L-glutamate  (intracellular)
   Genes: Swoo_2308 or Swoo_2090 or Swoo_4751 or Swoo_2411 or MetaCyc_GI2C_2468_MONOMER

10. L-Tyrosine:oxygen oxidoreductase (deaminating), EC 1.4.3.2
   H(+) + H2O + dioxygen + L-tyrosine zwitterion <=> H(+) + NH4(+) + 3-(4-hydroxyphenyl)pyruvate + hydrogen peroxide  (intracellular)
   Genes: Swoo_2090 or Swoo_2308 or Swoo_2411 or Swoo_4751

11. L-tyrosine:pyruvate aminotransferase, EC 2.6.1.58
   pyruvate + L-tyrosine zwitterion <=> 3-(4-hydroxyphenyl)pyruvate + L-alanine zwitterion  (intracellular)
   Genes: Swoo_2090 or Swoo_2308 or Swoo_2411 or Swoo_4751

12. Homogentisate:oxygen 1,2-oxidoreductase (decyclizing), EC 1.13.11.5
   H(+) + 4-maleylacetoacetate <=> homogentisate + dioxygen  (intracellular)
   Genes: Swoo_2336 or MetaCyc_GI2C_2390_MONOMER

13. 4-Hydroxyphenylethanol:NAD+ oxidoreductase, EC 1.1.1.1, 1.1.1.90
   H(+) + NADH(2-) + (4-hydroxyphenyl)acetaldehyde <=> 2-(4-hydroxyphenyl)ethanol + NAD(+)  (intracellular)
   Genes: MetaCyc_GI2C_2294_MONOMER or MetaCyc_GI2C_3065_MONOMER or MetaCyc_GI2C_3479_MONOMER

14. 4-hydroxy-2-oxo-heptandioate succinate semialdehyde-lyase (pyruvate-forming), EC 4.1.2.-, 4.1.2.n4
   4-oxobutanoate + pyruvate <=> 4-hydroxy-2-ketopimelate  (intracellular)

15. R04895, EC 4.2.1.-
   2-oxohept-3-enedioate + H2O <=> 4-hydroxy-2-ketopimelate  (intracellular)
   Genes: MetaCyc_GI2C_1415_MONOMER

16. 3,4-Dihydroxy-L-phenylalanine carboxy-lyase, EC 4.1.1.25, 4.1.1.28
   H(+) + L-dopa zwitterion <=> CO(2) + dopamine  (intracellular)
   Genes: Swoo_2007

17. L-tyrosine carboxy-lyase (tyramine-forming), EC 4.1.1.25, 4.1.1.28
   H(+) + L-tyrosine zwitterion <=> CO(2) + tyramine  (intracellular)
   Genes: Swoo_2007

18. 3-Maleylpyruvate cis-trans-isomerase, EC 5.2.1.2, 5.2.1.4
   3-maleylpyruvate <=> 3-fumarylpyruvate  (intracellular)
   Genes: Swoo_1719

19. 5-Carboxymethyl-2-hydroxymuconate delta2,delta4-2-oxo,delta3-isomerase, EC 5.3.3.10
   (3E)-5-oxopent-3-ene-1,2,5-tricarboxylate <=> 5-Carboxy-2-oxohept-3-enedioate  (intracellular)
   Genes: Swoo_0976

20. 4-Maleylacetoacetate cis-trans-isomerase, EC 5.2.1.2
   4-maleylacetoacetate <=> 4-fumarylacetoacetate(2-)  (intracellular)
   Genes: MetaCyc_GI2C_1743_MONOMER

21. 4-fumarylacetoacetate fumarylhydrolase, EC 3.7.1.2
   H2O + 4-fumarylacetoacetate(2-) <=> H(+) + acetoacetate + fumarate(2-)  (intracellular)
   Genes: Swoo_1718 or MetaCyc_GI2C_1742_MONOMER or MetaCyc_GI2C_2805_MONOMER

Subsystem: Tyrosine metabolism